results_no_weight_file (opencobra/cobratoolbox): Nucleotide Salvage Pathway
Organism: Escherichia coli str. K-12 substr. MG1655
131 reactions and 67 genes.

1. 2',3'-cyclic-nucleotide phosphodiesterase (UMP) (periplasm) (23PDE2pp), EC 3.1.4.16
   2',3'-Cyclic UMP + H2O → 3'-UMP + H+  (periplasm)
   Genes: cpdB
   Evidence: PMID 3005231

2. 3'-nucleotidase (UMP) (periplasm) (3NTD2pp), EC 3.1.3.6
   3'-UMP + H2O → Phosphate + Uridine  (periplasm)
   Genes: cpdB
   Evidence: PMID 3005231

3. 2',3'-cyclic-nucleotide phosphodiesterase (CMP) (periplasm) (23PDE4pp), EC 3.1.4.16
   2',3'-Cyclic CMP + H2O → 3'-cmp + H+  (periplasm)
   Genes: cpdB
   Evidence: PMID 3005231

4. 3'-nucleotidase (CMP) (periplasm) (3NTD4pp), EC 3.1.3.6
   3'-cmp + H2O → Cytidine + Phosphate  (periplasm)
   Genes: cpdB
   Evidence: PMID 3005231

5. 2',3'-cyclic-nucleotide phosphodiesterase (AMP) (periplasm) (23PDE7pp), EC 3.1.4.16
   2',3'-Cyclic AMP + H2O → 3'-AMP + H+  (periplasm)
   Genes: cpdB
   Evidence: PMID 3005231

6. 3'-nucleotidase (AMP) (periplasm) (3NTD7pp), EC 3.1.3.6
   3'-AMP + H2O → Adenosine + Phosphate  (periplasm)
   Genes: cpdB
   Evidence: PMID 3005231

7. 2',3'-cyclic-nucleotide phosphodiesterase (GMP) (periplasm) (23PDE9pp), EC 3.1.4.16
   2',3'-Cyclic GMP + H2O → 3'-GMP + H+  (periplasm)
   Genes: cpdB
   Evidence: PMID 3005231

8. 3'-nucleotidase (GMP) (periplasm) (3NTD9pp), EC 3.1.3.6
   3'-GMP + H2O → Guanosine + Phosphate  (periplasm)
   Genes: cpdB
   Evidence: PMID 3005231

9. adenylate kinase (ADK1), EC 2.7.4.3
   AMP + ATP ⇌ 2 ADP  (cytosol)
   Genes: adk
   Note: Inorganic triphosphate can also act as donor

10. adentylate kinase (GTP) (ADK3), EC 2.7.4.10, 2.7.4.4
   AMP + GTP ⇌ ADP + GDP  (cytosol)
   Genes: adk

11. adenylate cyclase (ADNCYC), EC 4.6.1.1
   ATP → cAMP + Diphosphate  (cytosol)
   Genes: cyaA
   Evidence: PMID 11752253

12. 3',5'-cyclic-nucleotide phosphodiesterase (PDE1), EC 3.1.4.17
   cAMP + H2O → AMP + H+  (cytosol)
   Genes: dosP
   Evidence: PMID 11970957

13. ADPribose diphosphatase (ADPRDP), EC 3.6.1.13
   ADPribose + H2O → AMP + 2 H+ + alpha-D-Ribose 5-phosphate  (cytosol)
   Genes: nudE
   Evidence: PMID 12135348
   Note: LOCUS:b3397#ABBREVIATION:nudE#ECNUMBERS:3.6.1.-#

14. AMP nucleosidase (AMPN), EC 3.2.2.4
   AMP + H2O → Adenine + alpha-D-Ribose 5-phosphate  (cytosol)
   Genes: amn

15. adenine deaminase (ADD), EC 3.5.4.2
   Adenine + H2O + H+ → Hypoxanthine + Ammonium  (cytosol)
   Genes: adeD
   Note: note:  reaction also occures spontaneously - oxidative deaminination  (MKA)

16. hypoxanthine dehydrogenase (HXAND), EC 1.17.1.4
   H2O + Hypoxanthine + NAD+ → H+ + NADH + Xanthine  (cytosol)
   Genes: xdhC and xdhB and xdhA
   Evidence: PMID 10986234
   Note: AMF
PMID: 10986234
not sure of NADH usage

17. purine-nucleoside phosphorylase (Xanthosine) (PUNP7), EC 2.4.2.1
   Phosphate + Xanthosine ⇌ alpha-D-Ribose 1-phosphate + Xanthine  (cytosol)
   Genes: xapA
   Evidence: PMID 15808857
   Note: Specificity not completely determined. Can also catalyse ribosyltransferase reactions of the type catalysed by EC 2.4.2.5, nucleoside ribosyltransferasextsn

18. purine-nucleoside phosphorylase (Adenosine) (PUNP1), EC 2.4.2.1
   Adenosine + Phosphate ⇌ Adenine + alpha-D-Ribose 1-phosphate  (cytosol)
   Genes: deoD
   Evidence: PMID 15808857
   Note: Specificity not completely determined. Can also catalyse ribosyltransferase reactions of the type catalysed by EC 2.4.2.5, nucleoside ribosyltransferase

19. adenine phosphoribosyltransferase (ADPT), EC 2.4.2.7
   Adenine + 5-Phospho-alpha-D-ribose 1-diphosphate → AMP + Diphosphate  (cytosol)
   Genes: apt
   Note: LOCUS:b0469#ABBREVIATION:apt#ECNUMBERS:2.4.2.7#

20. purine-nucleoside phosphorylase (Deoxyadenosine) (PUNP2), EC 2.4.2.1
   Deoxyadenosine + Phosphate ⇌ 2-Deoxy-D-ribose 1-phosphate + Adenine  (cytosol)
   Genes: deoD
   Evidence: PMID 15808857
   Note: Specificity not completely determined. Can also catalyse ribosyltransferase reactions of the type catalysed by EC 2.4.2.5, nucleoside ribosyltransferase

21. deoxyuridine phosphorylase (DURIPP), EC 2.4.2.1, 2.4.2.2, 2.4.2.3
   Deoxyuridine + Phosphate ⇌ 2-Deoxy-D-ribose 1-phosphate + Uracil  (cytosol)
   Genes: (deoA) or (deoD)

22. purine-nucleoside phosphorylase (Deoxyguanosine) (PUNP4), EC 2.4.2.1
   Deoxyguanosine + Phosphate ⇌ 2-Deoxy-D-ribose 1-phosphate + Guanine  (cytosol)
   Genes: (xapA) or (deoD)
   Evidence: PMID 15808857
   Note: Specificity not completely determined. Can also catalyse ribosyltransferase reactions of the type catalysed by EC 2.4.2.5, nucleoside ribosyltransferase

23. purine-nucleoside phosphorylase (Deoxyinosine) (PUNP6), EC 2.4.2.1
   Deoxyinosine + Phosphate ⇌ 2-Deoxy-D-ribose 1-phosphate + Hypoxanthine  (cytosol)
   Genes: (deoD) or (xapA)
   Evidence: PMID 15808857
   Note: Specificity not completely determined. Can also catalyse ribosyltransferase reactions of the type catalysed by EC 2.4.2.5, nucleoside ribosyltransferase

24. thymidine phosphorylase (TMDPP), EC 2.4.2.4
   Phosphate + Thymidine ⇌ 2-Deoxy-D-ribose 1-phosphate + Thymine  (cytosol)
   Genes: deoA
   Note: LOCUS:b4382#ABBREVIATION:deoA#ECNUMBERS:2.4.2.4#

25. hypoxanthine phosphoribosyltransferase (Hypoxanthine) (HXPRT), EC 2.4.2.8
   Hypoxanthine + 5-Phospho-alpha-D-ribose 1-diphosphate → IMP + Diphosphate  (cytosol)
   Genes: (gpt) or (hpt)
   Note: Guanine (see GUAPRT) and 6-mercaptopurine can replace hypoxanthine

26. 5'-nucleotidase (IMP) (NTD11), EC 3.1.3.5
   H2O + IMP → Inosine + Phosphate  (cytosol)
   Genes: umpG
   Evidence: PMID 15489502
   Note: Wide specificity for 5'-nucleotides
Also see EC 3.1.3.31

27. Inosine hydrolase (INSH), EC 3.2.2.8
   H2O + Inosine → Hypoxanthine + D-Ribose  (cytosol)
   Genes: rihC
   Evidence: PMID 11027694

28. purine-nucleoside phosphorylase (Inosine) (PUNP5), EC 2.4.2.1
   Inosine + Phosphate ⇌ Hypoxanthine + alpha-D-Ribose 1-phosphate  (cytosol)
   Genes: (xapA) or (deoD)
   Evidence: PMID 15808857
   Note: Specificity not completely determined. Can also catalyse ribosyltransferase reactions of the type catalysed by EC 2.4.2.5, nucleoside ribosyltransferase

29. purine-nucleoside phosphorylase (Guanosine) (PUNP3), EC 2.4.2.1
   Guanosine + Phosphate ⇌ Guanine + alpha-D-Ribose 1-phosphate  (cytosol)
   Genes: (xapA) or (deoD)
   Evidence: PMID 15808857
   Note: Specificity not completely determined. Can also catalyse ribosyltransferase reactions of the type catalysed by EC 2.4.2.5, nucleoside ribosyltransferase

30. guanine deaminase (GUAD), EC 3.5.4.3
   Guanine + H2O + H+ → Ammonium + Xanthine  (cytosol)
   Genes: guaD
   Evidence: PMID 10913105
   Note: LOCUS:b2883#ABBREVIATION:guaD#ECNUMBERS:3.5.4.3#

31. xanthine dehydrogenase (XAND), EC 1.1.1.204
   H2O + NAD+ + Xanthine → H+ + NADH + Urate  (cytosol)
   Genes: xdhC and xdhB and xdhA
   Evidence: PMID 10986234
   Note: Acts on a variety of purines and aldehydes. The animal enzyme can be interconverted to EC 1.1.3.22 xanthine oxidase (the oxidase form).

32. xanthine phosphoribosyltransferase (XPPT), EC 2.4.2.22
   5-Phospho-alpha-D-ribose 1-diphosphate + Xanthine → Diphosphate + Xanthosine 5'-phosphate  (cytosol)
   Genes: gpt
   Note: LOCUS:b0238#ABBREVIATION:gpt#ECNUMBERS:2.4.2.22#

33. 5'-nucleotidase (XMP) (NTD10), EC 3.1.3.5
   H2O + Xanthosine 5'-phosphate → Phosphate + Xanthosine  (cytosol)
   Genes: umpG
   Evidence: PMID 15489502
   Note: Wide specificity for 5'-nucleotides
Also see EC 3.1.3.31

34. Xanthosine hydrolase (XTSNH), EC 3.2.2.8
   H2O + Xanthosine → D-Ribose + Xanthine  (cytosol)
   Genes: rihC
   Evidence: PMID 11027694

35. guanine phosphoribosyltransferase (GUAPRT), EC 2.4.2.8
   Guanine + 5-Phospho-alpha-D-ribose 1-diphosphate → GMP + Diphosphate  (cytosol)
   Genes: (gpt) or (hpt)
   Note: Guanine and 6-mercaptopurine can replace hypoxanthine

EC added (2.4.2.7 makes the same reaction) IT

36. guanylate kinase (GMP:ATP) (GK1), EC 2.7.4.8
   ATP + GMP ⇌ ADP + GDP  (cytosol)
   Genes: gmk
   Note: LOCUS:b3648#ABBREVIATION:gmk#ECNUMBERS:2.7.4.8#

37. 5'-nucleotidase (GMP) (NTD9), EC 3.1.3.5
   GMP + H2O → Guanosine + Phosphate  (cytosol)
   Genes: umpG
   Evidence: PMID 15489502
   Note: Wide specificity for 5'-nucleotides
Also see EC 3.1.3.31

38. guanosine kinase (GSNK), EC 2.7.1.73
   ATP + Guanosine → ADP + GMP + H+  (cytosol)
   Genes: gsk

39. pyrimidine-nucleoside phosphorylase (uracil) (PYNP2r), EC 2.4.2.2
   Phosphate + Uridine ⇌ alpha-D-Ribose 1-phosphate + Uracil  (cytosol)
   Genes: udp
   Note: JLR- added reversible form of PYNP2

40. uracil phosphoribosyltransferase (UPPRT), EC 2.4.2.9
   5-Phospho-alpha-D-ribose 1-diphosphate + Uracil → Diphosphate + UMP  (cytosol)
   Genes: upp
   Note: LOCUS:b2498#ABBREVIATION:upp#ECNUMBERS:2.4.2.9#

41. 5'-nucleotidase (UMP) (NTD2), EC 3.1.3.5
   H2O + UMP → Phosphate + Uridine  (cytosol)
   Genes: (yjjG) or (umpG)
   Evidence: PMID 15489502
   Note: Wide specificity for 5'-nucleotides
Also see EC 3.1.3.31

42. uridine kinase (GTP:Uridine) (URIK2), EC 2.7.1.48
   GTP + Uridine → GDP + H+ + UMP  (cytosol)
   Genes: udk
   Note: LOCUS:b2066#ABBREVIATION:udk#ECNUMBERS:2.7.1.48#

43. UMP kinase (UMPK), EC 2.7.4.14
   ATP + UMP ⇌ ADP + UDP  (cytosol)
   Genes: (cmk) or (pyrH)
   Note: LOCUS:b0171#ABBREVIATION:pyrH#ECNUMBERS:2.7.4.-#

44. insosine kinase (INSK), EC 2.7.1.73
   ATP + Inosine → ADP + H+ + IMP  (cytosol)
   Genes: gsk

45. Ap4A hydrolase (AP4AH), EC 3.6.1.41
   P1,P4-Bis(5'-adenosyl) tetraphosphate + H2O → 2 ADP + 2 H+  (cytosol)
   Genes: apaH
   Evidence: PMID 6317672

46. Ap5A hydrolase (AP5AH), EC 3.6.1.61
   P1,P5-Bis(5'-adenosyl) pentaphosphate + H2O → ADP + ATP + 2 H+  (cytosol)
   Genes: apaH
   Evidence: PMID 6317672

47. ATP amine hydrolysis (spontaneous) (ATPHs), EC 3.5.4.17, 3.5.4.18
   ATP + H2O + H+ → ITP + Ammonium  (cytosol)
   Genes: none (spontaneous)
   Evidence: PMID 12297000
   Note: LOCUS:s0001#ABBREVIATION:SPONTANEOUS#

48. adentylate kinase (ITP) (ADK4)
   AMP + ITP ⇌ ADP + IDP  (cytosol)
   Genes: adk

49. nucleoside-triphosphatase (ITP) (NTP10), EC 3.6.1.15
   H2O + ITP → H+ + IDP + Phosphate  (cytosol)
   Genes: (rsgA) or (yjjX)
   Evidence: PMID 16216582
   Note: LOCUS:b4161#ABBREVIATION:rsgA#ECNUMBERS:3.6.1.-#

50. Nucleoside triphosphate pyrophosphorylase (itp) (NTPP9), EC 3.6.1.19
   H2O + ITP → H+ + IMP + Diphosphate  (cytosol)
   Genes: rdgB
   Evidence: PMID 12297000, 12791149

51. CMP nucleosidase (CMPN), EC 3.2.2.10
   CMP + H2O → Cytosine + alpha-D-Ribose 5-phosphate  (cytosol)
   Note: JLR - also acts on dUMP, dCMP,dTMP, and presumably TMP and UMP

52. Cytosine deaminase (CSND), EC 3.5.4.1
   Cytosine + H2O + H+ → Ammonium + Uracil  (cytosol)
   Genes: codA

53. cytidylate kinase (CMP) (CYTK1), EC 2.7.4.14
   ATP + CMP ⇌ ADP + CDP  (cytosol)
   Genes: cmk
   Note: LOCUS:b0910#ABBREVIATION:cmk#ECNUMBERS:2.7.4.14#

54. nucleoside-diphosphate kinase (ATP:CDP) (NDPK3), EC 2.7.4.6
   ATP + CDP ⇌ ADP + CTP  (cytosol)
   Genes: (adk) or (ndk)
   Note: Many nucleoside diphosphates (eight described) can act as acceptors. 
While many ribo- and deoxyribonucleoside triphosphates can act as donors, only ATP is chosen as a donor to minimize the number of total reactions.

55. nucleoside-triphosphatase (CTP) (NTP5), EC 3.6.1.15
   CTP + H2O → CDP + H+ + Phosphate  (cytosol)
   Genes: rsgA
   Note: LOCUS:b4161#ABBREVIATION:rsgA#ECNUMBERS:3.6.1.-#

56. ribonucleoside-diphosphate reductase (CDP) (RNDR3), EC 1.17.4.1
   CDP + Reduced thioredoxin → dCDP + H2O + Oxidized thioredoxin  (cytosol)
   Genes: (trxC) and (nrdA and nrdB) or (trxA) and (nrdA and nrdB)
   Note: LOCUS:b2234#ABBREVIATION:nrdA#ECNUMBERS:1.17.4.1#

57. cytidylate kinase (dCMP) (CYTK2), EC 2.7.4.14
   ATP + dCMP ⇌ ADP + dCDP  (cytosol)
   Genes: cmk
   Note: LOCUS:b0910#ABBREVIATION:cmk#ECNUMBERS:2.7.4.14#

58. nucleoside-diphosphate kinase (ATP:dCDP) (NDPK7), EC 2.7.4.6
   ATP + dCDP ⇌ ADP + dCTP  (cytosol)
   Genes: (ndk) or (adk)
   Note: Many nucleoside diphosphates (eight described) can act as acceptors. 
While many ribo- and deoxyribonucleoside triphosphates can act as donors, only ATP is chosen as a donor to minimize the number of total reactions.

59. dCTP deaminase (DCTPD), EC 3.5.4.13
   dCTP + H2O + H+ → dUTP + Ammonium  (cytosol)
   Genes: dcd

60. dUTP diphosphatase (DUTPDP), EC 3.6.1.23
   dUTP + H2O → dUMP + H+ + Diphosphate  (cytosol)
   Genes: (nudI) or (dut)
   Note: LOCUS:b2251#ABBREVIATION:yfaO#

61. 5'-nucleotidase (dUMP) (NTD1), EC 3.1.3.5
   dUMP + H2O → Deoxyuridine + Phosphate  (cytosol)
   Genes: (yjjG) or (umpG) or (yfbR)
   Evidence: PMID 15489502
   Note: Wide specificity for 5'-nucleotides
Also see EC 3.1.3.31

62. deoxyuridine kinase (ATP:Deoxyuridine) (DURIK1), EC 2.7.1.145, 2.7.1.21
   ATP + Deoxyuridine → ADP + dUMP + H+  (cytosol)
   Genes: tdk
   Evidence: PMID 10747860
   Note: LOCUS:b1238#ABBREVIATION:tdk#ECNUMBERS:2.7.1.21#

63. thymidylate synthase (TMDS), EC 2.1.1.45
   dUMP + 5,10-Methylenetetrahydrofolate → 7,8-Dihydrofolate + dTMP  (cytosol)
   Genes: thyA
   Note: LOCUS:b2827#ABBREVIATION:thyA#ECNUMBERS:2.1.1.45#

64. dTMP kinase (DTMPK), EC 2.7.4.9
   ATP + dTMP ⇌ ADP + dTDP  (cytosol)
   Genes: tmk
   Note: LOCUS:b1098#ABBREVIATION:tmk#ECNUMBERS:2.7.4.9#

65. nucleoside-diphosphate kinase (ATP:dTDP) (NDPK4), EC 2.7.4.6
   ATP + dTDP ⇌ ADP + dTTP  (cytosol)
   Genes: (ndk) or (adk)
   Note: Many nucleoside diphosphates (eight described) can act as acceptors. 
While many ribo- and deoxyribonucleoside triphosphates can act as donors, only ATP is chosen as a donor to minimize the number of total reactions.

66. Nucleoside triphosphate pyrophosphorylase (dttp) (NTPP7), EC 3.6.1.19, 3.6.1.9
   dTTP + H2O → dTMP + H+ + Diphosphate  (cytosol)
   Genes: (nudI) or (mazG)
   Evidence: PMID 12218018

67. 5'-nucleotidase (dTMP) (NTD5), EC 3.1.3.5
   dTMP + H2O → Phosphate + Thymidine  (cytosol)
   Genes: (yjjG) or (umpG) or (yfbR)
   Evidence: PMID 15489502
   Note: Wide specificity for 5'-nucleotides
Also see EC 3.1.3.31

68. thymidine kinase (ATP:thymidine) (TMDK1), EC 2.7.1.21
   ATP + Thymidine → ADP + dTMP + H+  (cytosol)
   Genes: tdk
   Note: LOCUS:b1238#ABBREVIATION:tdk#ECNUMBERS:2.7.1.21#

69. uridylate kinase (dUMP) (URIDK2r), EC 2.7.4.13, 2.7.4.4, 2.7.4.9
   ATP + dUMP ⇌ ADP + dUDP  (cytosol)
   Genes: pyrH
   Note: JLR- reversible form of URIDK2

70. nucleoside-diphosphate kinase (ATP:dUDP) (NDPK6), EC 2.7.4.6
   ATP + dUDP ⇌ ADP + dUTP  (cytosol)
   Genes: (ndk) or (adk)
   Note: Many nucleoside diphosphates (eight described) can act as acceptors. 
While many ribo- and deoxyribonucleoside triphosphates can act as donors, only ATP is chosen as a donor to minimize the number of total reactions.

71. Nucleoside triphosphate pyrophosphorylase (dctp) (NTPP3), EC 3.6.1.12, 3.6.1.65, 3.6.1.9
   dCTP + H2O → dCMP + H+ + Diphosphate  (cytosol)
   Genes: (mazG) or (nudG) or (nudI)
   Evidence: PMID 12218018

72. 5'-nucleotidase (dCMP) (NTD3), EC 3.1.3.5
   dCMP + H2O → Deoxycytidine + Phosphate  (cytosol)
   Genes: (umpG) or (yfbR)
   Evidence: PMID 15489502
   Note: Wide specificity for 5'-nucleotides
Also see EC 3.1.3.31

73. deoxycytidine deaminase (DCYTD), EC 3.5.4.14
   Deoxycytidine + H2O + H+ → Deoxyuridine + Ammonium  (cytosol)
   Genes: cdd
   Note: LOCUS:b2143#ABBREVIATION:cdd#ECNUMBERS:3.5.4.5#

74. ribonucleoside-diphosphate reductase (CDP) (glutaredoxin) (RNDR3b)
   CDP + glutaredoxin (reduced) → dCDP + glutaredoxin (oxidized) + H2O  (cytosol)
   Genes: (grxC) and (nrdE and nrdF) or (grxD) and (nrdE and nrdF) or (nrdE and nrdF) and (grxA) or (grxB) and (nrdE and nrdF)

75. Nucleoside triphosphate pyrophosphorylase (ctp) (NTPP4), EC 3.6.1.65, 3.6.1.8, 3.6.1.9
   CTP + H2O → CMP + H+ + Diphosphate  (cytosol)
   Genes: (mazG) or (nudG)
   Evidence: PMID 12218018

76. ribonucleoside-triphosphate reductase (CTP) (flavodoxin) (RNTR3c)
   CTP + flavodoxin (reduced) - obsolete → dCTP + flavodoxin (oxidized) - obsolete + H2O  (cytosol)
   Genes: (fpr) and (nrdG) and (nrdD) and (fldB) or (fldB) and (nrdD) or (fldA) and (nrdD) or (fpr) and (fldA) and (nrdG) and (nrdD)
   Note: LOCUS:b0684#ABBREVIATION:fldA#

77. Gp4G hydrolase (GP4GH)
   P1,P4-Bis(5'-guanosyl) tetraphosphate + H2O → 2 GDP + 2 H+  (cytosol)
   Genes: apaH
   Evidence: PMID 6317672

78. GTP amine hydrolysis (spontaneous) (GTPHs)
   GTP + H2O + H+ → Ammonium + XTP  (cytosol)
   Genes: none (spontaneous)
   Evidence: PMID 12297000
   Note: MKA - spontaneous rxn
http://www.jbmb.or.kr/view_article.php3?cont=jbmb&kid=153&mid=10&pid=10
The mutation protection mechanisms are
caused by the incorporation into DNA of unwelcome
nucleotides that are formed spontaneously.

79. nucleoside-triphosphatase (XTP) (NTP12), EC 3.6.1.15
   H2O + XTP → H+ + Phosphate + XDP  (cytosol)
   Genes: yjjX
   Evidence: PMID 16216582
   Note: LOCUS:b4394#ABBREVIATION:yjjX#

80. Nucleoside triphosphate pyrophosphorylase (xtp) (NTPP11), EC 3.6.1.19
   H2O + XTP → H+ + Diphosphate + Xanthosine 5'-phosphate  (cytosol)
   Genes: rdgB
   Evidence: PMID 12297000, 12791149

81. nucleoside-diphosphate kinase (ATP:GDP) (NDPK1), EC 2.7.4.6
   ATP + GDP ⇌ ADP + GTP  (cytosol)
   Genes: (ndk) or (adk)
   Note: Many nucleoside diphosphates (eight described) can act as acceptors. 
While many ribo- and deoxyribonucleoside triphosphates can act as donors, only ATP is chosen as a donor to minimize the number of total reactions.

82. nucleoside-diphosphate kinase (ATP:UDP) (NDPK2), EC 2.7.4.6
   ATP + UDP ⇌ ADP + UTP  (cytosol)
   Genes: (ndk) or (adk)
   Note: Many nucleoside diphosphates (eight described) can act as acceptors. 
While many ribo- and deoxyribonucleoside triphosphates can act as donors, only ATP is chosen as a donor to minimize the number of total reactions.

83. Nucleoside triphosphate pyrophosphorylase (utp) (NTPP8), EC 3.6.1.8, 3.6.1.9
   H2O + UTP → H+ + Diphosphate + UMP  (cytosol)
   Genes: mazG
   Evidence: PMID 12218018

84. ribonucleoside-triphosphate reductase (UTP) (flavodoxin) (RNTR4c)
   flavodoxin (reduced) - obsolete + UTP → dUTP + flavodoxin (oxidized) - obsolete + H2O  (cytosol)
   Genes: (fpr) and (nrdG) and (nrdD) and (fldB) or (fpr) and (fldA) and (nrdG) and (nrdD) or (fldA) and (nrdD) or (nrdD) and (fldB)

85. nicotinate-nucleotide adenylyltransferase (NNATr), EC 2.7.7.18
   ATP + H+ + Nicotinate D-ribonucleotide ⇌ Deamino-NAD+ + Diphosphate  (cytosol)
   Genes: nadD
   Evidence: PMID 10894752

86. 5'-nucleotidase (XMP) (NTD10pp), EC 3.1.3.5
   H2O + Xanthosine 5'-phosphate → Phosphate + Xanthosine  (periplasm)
   Genes: (ushA) or (aphA)
   Note: Wide specificity for 5'-nucleotides
Also see EC 3.1.3.31

87. 5'-nucleotidase (IMP) (NTD11pp), EC 3.1.3.5
   H2O + IMP → Inosine + Phosphate  (periplasm)
   Genes: (aphA) or (ushA)
   Note: Wide specificity for 5'-nucleotides
Also see EC 3.1.3.31

88. 5'-nucleotidase (dIMP) (periplasm) (NTD12pp), EC 3.1.3.5
   dIMP + H2O → Deoxyinosine + Phosphate  (periplasm)
   Genes: (ushA) or (aphA)
   Note: Wide specificity for 5'-nucleotides
Also see EC 3.1.3.31

89. 5'-nucleotidase (dUMP) (NTD1pp), EC 3.1.3.5
   dUMP + H2O → Deoxyuridine + Phosphate  (periplasm)
   Genes: (aphA) or (ushA)
   Note: Wide specificity for 5'-nucleotides
Also see EC 3.1.3.31

90. 5'-nucleotidase (UMP) (NTD2pp), EC 3.1.3.5
   H2O + UMP → Phosphate + Uridine  (periplasm)
   Genes: (aphA) or (ushA)
   Note: Wide specificity for 5'-nucleotides
Also see EC 3.1.3.31

91. 5'-nucleotidase (dCMP) (NTD3pp), EC 3.1.3.5
   dCMP + H2O → Deoxycytidine + Phosphate  (periplasm)
   Genes: (aphA) or (ushA)
   Note: Wide specificity for 5'-nucleotides
Also see EC 3.1.3.31

92. 5'-nucleotidase (CMP) (NTD4), EC 3.1.3.5
   CMP + H2O → Cytidine + Phosphate  (cytosol)
   Genes: umpG
   Evidence: PMID 15489502
   Note: Wide specificity for 5'-nucleotides
Also see EC 3.1.3.31

93. cytidine deaminase (CYTD), EC 3.5.4.5
   Cytidine + H2O + H+ → Ammonium + Uridine  (cytosol)
   Genes: cdd
   Note: LOCUS:b2143#ABBREVIATION:cdd#ECNUMBERS:3.5.4.5#

94. cytidine kinase (GTP) (CYTDK2), EC 2.7.1.213, 2.7.1.48
   Cytidine + GTP → CMP + GDP + H+  (cytosol)
   Genes: udk
   Note: LOCUS:b2066#ABBREVIATION:udk#ECNUMBERS:2.7.1.48#

95. 5'-nucleotidase (CMP) (NTD4pp), EC 3.1.3.5
   CMP + H2O → Cytidine + Phosphate  (periplasm)
   Genes: (aphA) or (ushA)
   Note: Wide specificity for 5'-nucleotides
Also see EC 3.1.3.31

96. 5'-nucleotidase (dTMP) (NTD5pp), EC 3.1.3.5
   dTMP + H2O → Phosphate + Thymidine  (periplasm)
   Genes: (aphA) or (ushA)
   Note: Wide specificity for 5'-nucleotides
Also see EC 3.1.3.31

97. 5'-nucleotidase (dAMP) (NTD6pp), EC 3.1.3.5
   dAMP + H2O → Deoxyadenosine + Phosphate  (periplasm)
   Genes: (aphA) or (ushA)
   Note: Wide specificity for 5'-nucleotides
Also see EC 3.1.3.31

98. 5'-nucleotidase (AMP) (NTD7), EC 3.1.3.5
   AMP + H2O → Adenosine + Phosphate  (cytosol)
   Genes: umpG
   Evidence: PMID 15489502
   Note: Wide specificity for 5'-nucleotides
Also see EC 3.1.3.31

99. Adenosine deaminase (ADA), EC 3.5.4.4
   Adenosine + H2O + H+ → Inosine + Ammonium  (cytosol)
   Genes: add
   Note: Added EC- JLR

100. adenosine kinase (ADNK1), EC 2.7.1.20
   Adenosine + ATP → ADP + AMP + H+  (cytosol)
   Genes: adk
   Note: _2-Aminoadenosine can also act as acceptor

101. 5'-nucleotidase (AMP) (NTD7pp), EC 3.1.3.5
   AMP + H2O → Adenosine + Phosphate  (periplasm)
   Genes: (aphA) or (ushA)
   Note: Wide specificity for 5'-nucleotides
Also see EC 3.1.3.31

102. 5'-nucleotidase (dGMP) (NTD8pp), EC 3.1.3.5
   dGMP + H2O → Deoxyguanosine + Phosphate  (periplasm)
   Genes: (aphA) or (ushA)
   Note: Wide specificity for 5'-nucleotides
Also see EC 3.1.3.31
KC

103. 5'-nucleotidase (GMP) (NTD9pp), EC 3.1.3.5
   GMP + H2O → Guanosine + Phosphate  (periplasm)
   Genes: (aphA) or (ushA)
   Note: Wide specificity for 5'-nucleotides
Also see EC 3.1.3.31

104. nucleoside-triphosphatase (ATP) (NTP1), EC 3.6.1.15
   ATP + H2O → ADP + H+ + Phosphate  (cytosol)
   Genes: (hscC) or (rsgA)
   Note: LOCUS:b0650#ABBREVIATION:hscC#

105. nucleoside-triphosphatase (GTP) (NTP3), EC 3.6.1.15
   GTP + H2O → GDP + H+ + Phosphate  (cytosol)
   Genes: rsgA
   Note: LOCUS:b4161#ABBREVIATION:rsgA#ECNUMBERS:3.6.1.-#

106. nucleoside-triphosphatase (GTP) (periplasm) (NTP3pp), EC 3.6.1.15
   GTP + H2O → GDP + H+ + Phosphate  (periplasm)
   Genes: appA
   Evidence: PMID 6282821
   Note: LOCUS:b0980#ABBREVIATION:appA#ECNUMBERS:3.1.3.26,-!-,3.1.3.2#

107. Nucleoside triphosphate pyrophosphorylase (gtp) (NTPP2), EC 3.6.1.-, 3.6.1.8, 3.6.1.9
   GTP + H2O → GMP + H+ + Diphosphate  (cytosol)
   Genes: (mutT) or (mazG)
   Evidence: PMID 1851162

108. Nucleoside triphosphate pyrophosphorylase (atp) (NTPP6), EC 3.6.1.8, 3.6.1.9
   ATP + H2O → AMP + H+ + Diphosphate  (cytosol)
   Genes: mazG
   Evidence: PMID 12218018

109. Nucleoside triphosphate tripolyhydrolase (NTPTP2), EC 3.1.5.1
   GTP + H2O → Guanosine + Inorganic triphosphate  (cytosol)
   Genes: dgt
   Evidence: PMID 8397198

110. ribonucleoside-diphosphate reductase (ADP) (RNDR1), EC 1.17.4.1
   ADP + Reduced thioredoxin → dADP + H2O + Oxidized thioredoxin  (cytosol)
   Genes: (trxA) and (nrdA and nrdB) or (trxC) and (nrdA and nrdB)
   Note: LOCUS:b2234#ABBREVIATION:nrdA#ECNUMBERS:1.17.4.1#

111. deoxyadenylate kinase (DADK), EC 2.7.4.11
   ATP + dAMP ⇌ ADP + dADP  (cytosol)
   Genes: adk
   Note: AMP can also act as acceptor

112. nucleoside-diphosphate kinase (ATP:dADP) (NDPK8), EC 2.7.4.6
   ATP + dADP ⇌ ADP + dATP  (cytosol)
   Genes: (ndk) or (adk)
   Note: Many nucleoside diphosphates (eight described) can act as acceptors. 
While many ribo- and deoxyribonucleoside triphosphates can act as donors, only ATP is chosen as a donor to minimize the number of total reactions.

113. dATP amine hydrolysis (spontaneous) (DATPHs)
   dATP + H2O + H+ → dITP + Ammonium  (cytosol)
   Genes: none (spontaneous)
   Evidence: PMID 7050910, 12297000

114. nucleoside-triphosphatase (dITP) (NTP11), EC 3.6.1.15
   dITP + H2O → dIDP + H+ + Phosphate  (cytosol)
   Genes: yjjX
   Evidence: PMID 16216582
   Note: LOCUS:b4394#ABBREVIATION:yjjX#

115. Nucleoside triphosphate pyrophosphorylase (ditp) (NTPP10), EC 3.6.1.19
   dITP + H2O → dIMP + H+ + Diphosphate  (cytosol)
   Genes: rdgB
   Evidence: PMID 12297000, 12791149
   Note: LOCUS:b2954#ABBREVIATION:yggV#ECNUMBERS:3.6.1.-#

116. 5'-nucleotidase (dIMP) (NTD12), EC 3.1.3.5
   dIMP + H2O → Deoxyinosine + Phosphate  (cytosol)
   Genes: (yfbR) or (umpG)
   Evidence: PMID 15489502
   Note: Wide specificity for 5'-nucleotides
Also see EC 3.1.3.31

117. Nucleoside triphosphate pyrophosphorylase (datp) (NTPP5), EC 3.6.1.19, 3.6.1.9
   dATP + H2O → dAMP + H+ + Diphosphate  (cytosol)
   Genes: (mazG) or (nudB)
   Evidence: PMID 12218018

118. 5'-nucleotidase (dAMP) (NTD6), EC 3.1.3.5
   dAMP + H2O → Deoxyadenosine + Phosphate  (cytosol)
   Genes: (yfbR) or (umpG)
   Evidence: PMID 15489502
   Note: Wide specificity for 5'-nucleotides
Also see EC 3.1.3.31

119. Deoxyadenosine deaminase (DADA), EC 3.5.4.4
   Deoxyadenosine + H2O + H+ → Deoxyinosine + Ammonium  (cytosol)
   Genes: add

120. ribonucleoside-diphosphate reductase (ADP) (glutaredoxin) (RNDR1b)
   ADP + glutaredoxin (reduced) → dADP + glutaredoxin (oxidized) + H2O  (cytosol)
   Genes: (grxC) and (nrdE and nrdF) or (grxD) and (nrdE and nrdF) or (grxB) and (nrdE and nrdF) or (nrdE and nrdF) and (grxA)

121. ribonucleoside-diphosphate reductase (GDP) (RNDR2), EC 1.17.4.1
   GDP + Reduced thioredoxin → dGDP + H2O + Oxidized thioredoxin  (cytosol)
   Genes: (trxC) and (nrdA and nrdB) or (trxA) and (nrdA and nrdB)
   Note: LOCUS:b2234#ABBREVIATION:nrdA#ECNUMBERS:1.17.4.1#

122. deoxyguanylate kinase (dGMP:ATP) (DGK1), EC 2.7.4.8
   ATP + dGMP ⇌ ADP + dGDP  (cytosol)
   Genes: gmk
   Note: Added EC- JLR

123. nucleoside-diphosphate kinase (ATP:dGDP) (NDPK5), EC 2.7.4.6
   ATP + dGDP ⇌ ADP + dGTP  (cytosol)
   Genes: (ndk) or (adk)
   Note: Many nucleoside diphosphates (eight described) can act as acceptors. 
While many ribo- and deoxyribonucleoside triphosphates can act as donors, only ATP is chosen as a donor to minimize the number of total reactions.

124. Nucleoside triphosphate pyrophosphorylase (dgtp) (NTPP1), EC 3.6.1.-, 3.6.1.19, 3.6.1.9
   dGTP + H2O → dGMP + H+ + Diphosphate  (cytosol)
   Genes: (mutT) or (mazG)
   Evidence: PMID 1851162

125. 5'-nucleotidase (dGMP) (NTD8), EC 3.1.3.5
   dGMP + H2O → Deoxyguanosine + Phosphate  (cytosol)
   Genes: (yfbR) or (umpG)
   Evidence: PMID 15489502
   Note: Wide specificity for 5'-nucleotides
Also see EC 3.1.3.31

126. Nucleoside triphosphate tripolyhydrolase (NTPTP1), EC 3.1.5.1
   dGTP + H2O → Deoxyguanosine + Inorganic triphosphate  (cytosol)
   Genes: dgt
   Evidence: PMID 8397198

127. ribonucleoside-diphosphate reductase (GDP) (glutaredoxin) (RNDR2b)
   GDP + glutaredoxin (reduced) → dGDP + glutaredoxin (oxidized) + H2O  (cytosol)
   Genes: (nrdE and nrdF) and (grxA) or (grxC) and (nrdE and nrdF) or (grxD) and (nrdE and nrdF) or (grxB) and (nrdE and nrdF)

128. ribonucleoside-diphosphate reductase (UDP) (RNDR4), EC 1.17.4.1
   Reduced thioredoxin + UDP → dUDP + H2O + Oxidized thioredoxin  (cytosol)
   Genes: (trxC) and (nrdA and nrdB) or (trxA) and (nrdA and nrdB)
   Note: LOCUS:b2234#ABBREVIATION:nrdA#ECNUMBERS:1.17.4.1#

129. ribonucleoside-diphosphate reductase (UDP) (glutaredoxin) (RNDR4b)
   glutaredoxin (reduced) + UDP → dUDP + glutaredoxin (oxidized) + H2O  (cytosol)
   Genes: (nrdE and nrdF) and (grxA) or (grxB) and (nrdE and nrdF) or (grxD) and (nrdE and nrdF) or (grxC) and (nrdE and nrdF)

130. ribonucleoside-triphosphate reductase (ATP) (flavodoxin) (RNTR1c)
   ATP + flavodoxin (reduced) - obsolete → dATP + flavodoxin (oxidized) - obsolete + H2O  (cytosol)
   Genes: (fpr) and (fldA) and (nrdG) and (nrdD) or (fpr) and (nrdG) and (nrdD) and (fldB) or (fldA) and (nrdD) or (nrdD) and (fldB)
   Note: LOCUS:b0684#ABBREVIATION:fldA#

131. ribonucleoside-triphosphate reductase (GTP) (flavodoxin) (RNTR2c)
   flavodoxin (reduced) - obsolete + GTP → dGTP + flavodoxin (oxidized) - obsolete + H2O  (cytosol)
   Genes: (fpr) and (fldA) and (nrdG) and (nrdD) or (fldA) and (nrdD) or (fpr) and (nrdG) and (nrdD) and (fldB) or (nrdD) and (fldB)
   Note: LOCUS:b0684#ABBREVIATION:fldA#

Genes: cpdB, add, adeD, adk, cyaA, nudE, apt, amn, apaH, codA, cdd, udk, cmk, dcd, gmk, tmk, tdk, deoA, deoD, nudI, dut, gsk, guaD, gpt, hpt, xdhC, xdhB, xdhA, rihC, ndk, nadD, yjjG, umpG, yfbR, ushA, aphA, hscC, rsgA, yjjX, appA, mutT, mazG, rdgB, nudG, nudB, dgt, dosP, xapA, udp, trxA, nrdA, nrdB, trxC, grxC, nrdE, nrdF, grxD, grxB, grxA, fpr, fldA, nrdG, nrdD, fldB, thyA, pyrH, upp